One subsystem of AGORA2 Bacillus cereus BDRD ST24, a genome-scale metabolic model of Bacillus cereus BDRD ST24, version 2.01: 7 reactions and 9 genes.

reaction | equation | compartment | EC | gene rule | PMID
Erythronate 4-phosphate (4per) dehydrogenase | 4-Phospho-D-erythronate + NAD+ ⇌ H+ + NADH + 2-Oxo-3-hydroxy-4-phosphobutanoate | cytosol | 1.1.1.290 | 526974.3.3801_4.peg | -
O-Phospho-4-hydroxy-L-threonine:2-oxoglutarate aminotransferase | L-glutamate + 2-Oxo-3-hydroxy-4-phosphobutanoate ⇌ 2-Oxoglutarate + O-Phospho-4-hydroxy-L-threonine | cytosol | 2.6.1.52 | 526974.3.3800.peg | -
4-Hydroxy-L-threonine synthase | H2O + O-Phospho-4-hydroxy-L-threonine → 4-Hydroxy-L-threonine + phosphate | cytosol | 4.2.3.1 | WP_000276438.1 or BCERE0012_RS09300 | -
Pyridoxine biosynthesis glutamine amidotransferase | Glyceraldehyde 3-phosphate + L-glutamine + D-ribulose 5-phosphate(2-) → L-glutamate + 3 H2O + H+ + phosphate + Pyridoxal 5-phosphate | cytosol | 2.4.2.- | BCERE0012_RS00070 or BCERE0012_RS00075 | -
Pyridoxamine Kinase | ATP + Pyridoxamine → ADP + H+ + Pyridoxamine 5-phosphate | cytosol | 2.7.1.35 | BCERE0012_RS09295 or WP_000612102.1 | -
Pyridoxal Kinase | ATP + Pyridoxal → ADP + H+ + Pyridoxal 5-phosphate | cytosol | 2.7.1.35 | 526974.3.309_12.peg | -
Pyridoxine Kinase | ATP + Pyridoxine → ADP + H+ + Pyridoxine 5-phosphate | cytosol | 2.7.1.35 | WP_000612102.1 or BCERE0012_RS09295 | -

Genes: WP_000276438.1, BCERE0012_RS09300, 526974.3.3800.peg, 526974.3.3801_4.peg, BCERE0012_RS00070, BCERE0012_RS00075, BCERE0012_RS09295, WP_000612102.1, 526974.3.309_12.peg

Subsystem: Vitamin B6 metabolism